One subsystem of AGORA2 Escherichia coli FVEC1302, a genome-scale metabolic model of Escherichia coli FVEC1302, version 2.01: 18 reactions and 32 genes.

1. 3, 4-Dihydroxyphenylethyleneglycol:NAD+ Oxidoreductase, EC 1.1.1.1
   3,4-Dihydroxymandelaldehyde + H+ + NADH <-> 3,4-Dihydroxyphenylethyleneglycol + NAD+  (cytosol)
   Genes: ECFG_RS23155 or WP_001058802.1 or WP_000645191.1 or ECFG_RS14810 or WP_001362455.1 or ECFG_RS13935 or ECFG_RS02305 or ECFG_RS20080
   Rhea 31150; KEGG R04880; MetaNetX MNXR94833

2. 3-Hydroxyphenylacetate,NADH:oxygen oxidoreductase (3-hydroxylating), EC 1.14.13.3
   3-Hydroxyphenylacetate + H+ + NADH + O2 -> (3,4-dihydroxyphenyl)acetate + H2O + NAD+  (cytosol)
   Genes: ECFG_RS22590 or WP_001175460.1
   MetaNetX MNXR15304

3. 3,4-dihydroxyphenylacetate 2,3-dioxygenase, EC 1.13.11.15
   (3,4-dihydroxyphenyl)acetate + O2 -> 5-Carboxymethyl-2-hydroxymuconate semialdehyde + H+  (cytosol)
   Genes: (ECFG_RS22560 or WP_000516990.1) or (WP_000516990.1 or ECFG_RS22560)
   MetaNetX MNXR56777

4. 4 carboxy 2 hydroxymuconate 6 semialdehyde dehydrogenase, EC 1.1.1.312
   5-Carboxymethyl-2-hydroxymuconate semialdehyde + H2O + NAD+ -> 5-Carboxymethyl-2-hydroxymuconate + 2 H+ + NADH  (cytosol)
   Genes: WP_000723530.1 or ECFG_RS22555
   MetaNetX MNXR56603

5. 5 carboxymethyl 2 hydroxymuconate delta isomerase, EC 5.3.3.10
   5-Carboxymethyl-2-hydroxymuconate <-> 5-Carboxy-2-oxohept-3-enedioate  (cytosol)
   Genes: ECFG_RS22565
   MetaNetX MNXR81415

6. 5 carboxy 2 oxohept 3 enedioate decarboxylation, EC 4.1.1.68
   5-Carboxy-2-oxohept-3-enedioate + H+ -> 2-Hydroxyhepta-2-4-dienedioate + CO2  (cytosol)
   Genes: ECFG_RS22550
   MetaNetX MNXR85217

7. 2-hydroxyhepta-2,4-diene-1,7-dioate isomerase, EC 4.1.1.68
   2-Hydroxyhepta-2-4-dienedioate <-> 2-Oxohept-3-ene-1,7-dioate  (cytosol)
   Genes: ECFG_RS22550 or WP_000679091.1
   MetaNetX MNXR85184

8. 2-oxo-hept-3-ene-1,7-dioate hydratase, EC 4.2.1.-
   2-Oxohept-3-ene-1,7-dioate + H2O -> 2,4-Dihydroxyhept-2-enedioate  (cytosol)
   Genes: ECFG_RS22570 or WP_000459750.1
   MetaNetX MNXR83522

9. 2,4-dihydroxyhept-2-ene-1,7-dioic acid aldolase, EC 4.1.2.52
   2,4-Dihydroxyhept-2-enedioate -> Pyruvate + Succinic semialdehyde  (cytosol)
   Genes: ECFG_RS22575 or WP_000431702.1
   MetaNetX MNXR59271

10. Arogenate dehydrogenase (NAD+), EC 1.3.1.43
   L-Arogenate + NAD+ <-> CO2 + NADH + L-tyrosine  (cytosol)
   Genes: 656379.3.3614_10_23.peg
   MetaNetX MNXR7251

11. 2-iminoacetate synthase
   S-Adenosyl-L-methionine + NADPH + L-tyrosine <-> 5-Deoxyadenosine + H+ + Iminoglycine + L-methionine + NADP+ + p-Cresol  (cytosol)
   Genes: 656379.3.5232.peg

12. Tyrosine Transaminase, EC 2.6.1.1, 2.6.1.5, 2.6.1.57, 2.6.1.9
   2-Oxoglutarate + L-tyrosine <-> 3-(4-hydroxyphenyl)pyruvate + L-glutamate  (cytosol)
   Genes: 656379.3.1778_21.peg or 656379.3.2554_20.peg or 656379.3.3474_21.peg or 656379.3.4028_21.peg or 656379.3.56_16.peg
   KEGG R00734; MetaNetX MNXR105000

13. 4-Hydroxyphenylpyruvate:oxygen oxidoreductase (decarboxylating)
   2 3-(4-hydroxyphenyl)pyruvate + O2 -> 2 4-hydroxyphenylacetate + 2 CO2  (cytosol)
   Genes: WP_000815359.1

14. 4-hydroxyphenylacetate,nadh[c]:oxygen oxidoreductase (3-hydroxylating), EC 1.14.13.3
   4-hydroxyphenylacetate + H+ + NADH + O2 -> (3,4-dihydroxyphenyl)acetate + H2O + NAD+  (cytosol)
   Genes: ECFG_RS22590 or WP_001175460.1
   MetaNetX MNXR72011

15. 3-Maleylpyruvate cis-trans-isomerase
   Maleylpyruvate <-> 3-Fumarylpyruvate  (cytosol)
   Genes: WP_000861334.1

16. prephenate dehydrogenase, EC 1.3.1.12
   NAD+ + Prephenate -> 3-(4-hydroxyphenyl)pyruvate + CO2 + NADH  (cytosol)
   Genes: 656379.3.3614_10_23.peg
   MetaNetX MNXR4402

17. PrephenateNADP+ oxidoreductase(decarboxylating), EC 1.3.1.13
   NADP+ + Prephenate -> 3-(4-hydroxyphenyl)pyruvate + CO2 + NADPH  (cytosol)
   Genes: ECFG_RS07765
   MetaNetX MNXR4403

18. ATP:[protein]-L-tyrosine O-phosphotransferase (receptor-type)
   ATP + H+ + Protein tyrosine <-> Protein Tyrosine Phosphate + ADP  (cytosol)
   Genes: WP_001323185.1

Subsystem: Tyrosine metabolism